Vitamin B2 metabolism in Klebsiella pneumoniae subsp pneumoniae KPNIH20
Subsystem of AGORA2 Klebsiella pneumoniae subsp pneumoniae KPNIH20, a genome-scale metabolic model of Klebsiella pneumoniae subsp pneumoniae KPNIH20, version 2.01. It holds 16 reactions and 23 genes.
Reactions are grouped by the subsystem they have in other AGORA2 strains.

1. 3,4-Dihydroxy-2-butanone-4-phosphate synthase (DB4PS), EC 4.1.99.12
   D-ribulose 5-phosphate(2-) -> 3,4-dihydroxy-2-butanone 4-phosphate + Formate + H+  (cytoplasm)
   Genes: 1128954.3."1043_6.peg or 1128954.3.3915_6".peg

2. riboflavin synthase (RBFSa), EC 2.5.1.9
   4-(1-D-Ribitylamino)-5-aminouracil + 3,4-dihydroxy-2-butanone 4-phosphate -> 6,7-Dimethyl-8-(1-D-ribityl)lumazine + 2 H2O + phosphate  (cytoplasm)
   Genes: 1128954.3.827_8.peg

3. riboflavin synthase (RBFSb), EC 2.5.1.9
   2 6,7-Dimethyl-8-(1-D-ribityl)lumazine -> 4-(1-D-Ribitylamino)-5-aminouracil + Riboflavin  (cytoplasm)
   Genes: 1128954.3.4219_10.peg

4. CTP:riboflavin 5-phosphotransferase (RBF5PT)
   CTP + Riboflavin <-> CDP + FMN + H+  (cytoplasm)
   Genes: WP_002917950.1

5. Acid Phosphatase (FMN) (ACP1_FMN_), EC 3.1.3.2
   FMN + H2O -> phosphate + Riboflavin  (cytoplasm)
   Genes: WP_002895889.1 or WP_004151530.1

6. Riboflavin Kinase (RBFK), EC 2.7.1.26
   ATP + Riboflavin -> ADP + FMN + H+  (cytoplasm)
   Genes: 1128954.3.1399_17_19.peg

7. FMN Adenylyltransferase (FMNAT), EC 2.7.7.2
   ATP + FMN + H+ -> FAD + Diphosphate  (cytoplasm)
   Genes: 1128954.3.1399_17_19.peg

8. FMN reductase (FMNRx), EC 1.5.1.29
   FMN + H+ + NADH -> Reduced FMN + NAD+  (cytoplasm)
   Genes: WP_002898812.1 or KPNIH20_RS05785

9. diaminohydroxyphosphoribosylaminopryrimidine deaminase (25drapp) (DHPPDA2), EC 3.5.4.26
   2,5-Diamino-6-(ribosylamino)-4-(3H)-pyrimidinone 5-phosphate + H2O + H+ -> 5-Amino-6-(5-phosphoribosylamino)uracil + Ammonium  (cytoplasm)
   Genes: 1128954.3.828_2_5.peg

10. 5-amino-6-(5-phosphoribosylamino)uracil reductase (APRAUR), EC 1.1.1.193
   5-Amino-6-(5-phosphoribosylamino)uracil + H+ + NADPH -> 5-Amino-6-(5-phosphoribitylamino)uracil + NADP+  (cytoplasm)
   Genes: 1128954.3.828_2_5.peg

11. pyrimidine phosphatase (PMDPHT), EC 3.1.3.-
   5-Amino-6-(5-phosphoribitylamino)uracil + H2O -> 4-(1-D-Ribitylamino)-5-aminouracil + phosphate  (cytoplasm)
   Genes: WP_002911505.1

12. Ferroxidase (FERO), EC 1.16.3.1
   4 Fe2+ + 4 H+ + O2 -> 4 Fe3+ + 2 H2O  (cytoplasm)
   Genes: KPNIH20_RS25475

13. GTP cyclohydrolase II (GTPCII), EC 3.5.4.25
   GTP + 3 H2O -> 2,5-Diamino-6-hydroxy-4-(5-phosphoribosylamino)-pyrimidine + Formate + 2 H+ + Diphosphate  (cytoplasm)
   Genes: 1128954.3.3915_6.peg

14. diaminohydroxyphosphoribosylaminopyrimidine deaminase (DHPPDA), EC 3.5.4.26
   2,5-Diamino-6-hydroxy-4-(5-phosphoribosylamino)-pyrimidine + H2O + H+ -> 5-Amino-6-(5-phosphoribosylamino)uracil + Ammonium  (cytoplasm)
   Genes: (KPNIH20_RS23270 and (KPNIH20_RS23270 or WP_004152032.1)) or WP_002905525.1 or KPNIH20_RS08885

15. GTP diphosphokinase (GTPDPK), EC 2.7.6.5
   ATP + GTP -> AMP + Guanosine 3-diphosphate 5-triphosphate + H+  (cytoplasm)
   Genes: KPNIH20_RS19155 or KPNIH20_RS15025

16. 5-Nucleotidase (dTMP) (NTD5_a), EC 3.1.3.35, 3.1.3.5, 3.1.3.89
   H2O + NMN -> phosphate + N-Ribosylnicotinamide  (cytoplasm)
   Genes: KPNIH20_RS09250 or KPNIH20_RS23740 or KPNIH20_RS10330

Genes: WP_002895889.1, WP_004151530.1, 1128954.3.828_2_5.peg, 1128954.3."1043_6.peg, 1128954.3.3915_6".peg, KPNIH20_RS23270, WP_004152032.1, WP_002905525.1, KPNIH20_RS08885, KPNIH20_RS25475, 1128954.3.1399_17_19.peg, WP_002898812.1, KPNIH20_RS05785, 1128954.3.3915_6.peg, KPNIH20_RS19155, KPNIH20_RS15025, KPNIH20_RS09250, KPNIH20_RS23740, KPNIH20_RS10330, WP_002911505.1, WP_002917950.1, 1128954.3.827_8.peg, 1128954.3.4219_10.peg